One subsystem of GCA_003269275.1 (dienerlab/2026_strain_course), a genome-scale metabolic model of an organism or community that the file does not name: 24 reactions and 3 genes.

1. Succinyl-CoA:acetyl-CoA C-acyltransferase, EC 2.3.1.16, 2.3.1.9
   CoA + 3-Oxoadipyl-CoA -> Acetyl-CoA + Succinyl-CoA  (cytosol)
   Genes: QLTS01000001_1_399

2. Acetyl-CoA:acetyl-CoA C-acetyltransferase, EC 2.3.1.16, 2.3.1.9
   2 Acetyl-CoA <-> CoA + Acetoacetyl-CoA  (cytosol)
   Genes: QLTS01000001_1_399

3. acetyl-CoA:propanoyl-CoA 2-C-acetyltransferase, EC 2.3.1.16, 2.3.1.9
   Acetyl-CoA + Propionyl-CoA <-> CoA + 2-Methylacetoacetyl-CoA  (cytosol)
   Genes: QLTS01000001_1_399

4. butanoyl-CoA:acetyl-CoA C-butanoyltransferase, EC 2.3.1.16, 2.3.1.9
   Acetyl-CoA + Butyryl-CoA <-> CoA + 3-Oxohexanoyl-CoA  (cytosol)
   Genes: QLTS01000001_1_399

5. Octanoyl-CoA:acetyl-CoA C-acyltransferase, EC 2.3.1.16, 2.3.1.9
   Acetyl-CoA + Octanoyl-CoA <-> CoA + 3-Oxodecanoyl-CoA  (cytosol)
   Genes: QLTS01000001_1_399

6. myristoyl-CoA:acetylCoA C-myristoyltransferase, EC 2.3.1.16, 2.3.1.9
   Acetyl-CoA + Myristoyl-CoA <-> CoA + 3-Oxopalmitoyl-CoA  (cytosol)
   Genes: QLTS01000001_1_399

7. Decanoyl-CoA:acetyl-CoA C-acyltransferase, EC 2.3.1.16, 2.3.1.9
   Acetyl-CoA + Decanoyl-CoA <-> CoA + 3-Oxododecanoyl-CoA  (cytosol)
   Genes: QLTS01000001_1_399

8. Hexanoyl-CoA:acetyl-CoA C-acyltransferase, EC 2.3.1.16, 2.3.1.9
   Acetyl-CoA + Hexanoyl-CoA <-> CoA + 3-Oxooctanoyl-CoA  (cytosol)
   Genes: QLTS01000001_1_399

9. rxn03796, EC 2.3.1.16, 2.3.1.9
   CoA + Benzoyl acetyl-CoA <-> H+ + Acetyl-CoA + Benzoyl-CoA  (cytosol)
   Genes: QLTS01000001_1_399

10. Acyl-CoA:acetyl-CoA C-acyltransferase, EC 2.3.1.16, 2.3.1.9
   Acetyl-CoA + Acyl-CoA <-> CoA + 3-Oxoacyl-CoA  (cytosol)
   Genes: QLTS01000001_1_399

11. pyruvate ferredoxin oxidoreductase, EC 1.2.7.1
   H+ + CO2 + Acetyl-CoA + 2 Reducedferredoxin <-> Pyruvate + CoA + 2 Oxidizedferredoxin  (cytosol)

12. Butyryl-CoA dehydrogenase (Etf complex), EC 1.3.1.109
   2 NADH + Crotonyl-CoA + 2 Oxidizedferredoxin -> 2 NAD + Butyryl-CoA + 2 Reducedferredoxin  (cytosol)
   Genes: QLTS01000001_1_368 or QLTS01000001_1_369

13. Lauroyl-CoA:acetyl-CoA C-acyltransferase, EC 2.3.1.16, 2.3.1.9
   Acetyl-CoA + Lauroyl-CoA <-> CoA + 3-Oxotetradecanoyl-CoA  (cytosol)
   Genes: QLTS01000001_1_399

14. rxn07681, EC 2.3.1.16, 2.3.1.9
   Acetyl-CoA + OPC6-CoA <-> CoA + 3-Oxo-OPC8-CoA  (cytosol)
   Genes: QLTS01000001_1_399

15. rxn07685, EC 2.3.1.16, 2.3.1.9
   Acetyl-CoA + OPC4-CoA <-> CoA + 3-Oxo-OPC6-CoA  (cytosol)
   Genes: QLTS01000001_1_399

16. rxn07689, EC 2.3.1.16, 2.3.1.9
   Acetyl-CoA + (+)-7-Isojasmonic acid CoA <-> CoA + 3-Oxo-OPC4-CoA  (cytosol)
   Genes: QLTS01000001_1_399

17. rxn07727, EC 2.3.1.16, 2.3.1.9
   Acetyl-CoA + (4Z,7Z,10Z,13Z,16Z,19Z)-Docosahexaenoyl-CoA <-> CoA + (6Z,9Z,12Z,15Z,18Z,21Z)-3-Oxotetracosahexa-6,9,12,15,18,21-enoyl-CoA  (cytosol)
   Genes: QLTS01000001_1_399

18. rxn07743, EC 2.3.1.16, 2.3.1.9
   Acetyl-CoA + (4Z,7Z,10Z,13Z,16Z)-Docosapentaenoyl-CoA <-> CoA + (6Z,9Z,12Z,15Z,18Z)-3-Oxotetracosapenta-6,9,12,15,18-enoyl-CoA  (cytosol)
   Genes: QLTS01000001_1_399

19. 7-methyl-3-oxo-6-octenoyl-CoA:acetyl-CoA C-acyltransferase, EC 2.3.1.16, 2.3.1.9
   CoA + 7-Methyl-3-oxo-6-octenoyl-CoA <-> Acetyl-CoA + 5-Methylhex-4-enoyl-CoA  (cytosol)
   Genes: QLTS01000001_1_399

20. 3-methylcrotonyl-CoA:acetyl-CoA C-acyltransferase, EC 2.3.1.16, 2.3.1.9
   CoA + 5-Methyl-3-oxo-4-hexenoyl-CoA <-> H+ + Acetyl-CoA + Dimethylacryloyl-CoA  (cytosol)
   Genes: QLTS01000001_1_399

21. ATP:butanoate 1-phosphotransferase, EC 2.7.2.7, 2.7.2.1, 2.7.2.15, 2.7.2.14
   ATP + Butyrate <-> ADP + Butanoylphosphate  (cytosol)

22. ATP:branched-chain-fatty-acid 1-phosphotransferase, EC 2.7.2.7, 2.7.2.1, 2.7.2.15, 2.7.2.14
   H+ + ATP + Isobutyrate <-> ADP + 2-Methylpropionyl phosphate  (cytosol)

23. acetyl-CoA C-acyltransferase, putative / 3-ketoacyl-CoA thiolase, putative, EC 2.3.1.16, 2.3.1.9
   CoA + 3alpha,7alpha-Dihydroxy-5beta-24-oxocholestanoyl-CoA -> Propionyl-CoA + Chenodeoxyglycocholoyl-CoA  (cytosol)
   Genes: QLTS01000001_1_399

24. 3-ketoacyl-CoA thiolase, EC 2.3.1.16, 2.3.1.9
   CoA + 3-Oxostearoyl-CoA -> H+ + Acetyl-CoA + Palmitoyl-CoA  (cytosol)
   Genes: QLTS01000001_1_399

Subsystem: pyruvate fermentation to butanoate